outputA (diCenzo-GC/Tn-Core): Glycolysis / Gluconeogenesis
Organism: an organism or community that the file does not name
18 reactions and 24 genes.
The model file names no subsystems; reactions are grouped by the subsystem or pathway that their identifiers have in BiGG, VMH, KEGG or MetaCyc, so a group may be only a fragment of its pathway.

1. 2-Phospho-D-glycerate hydro-lyase (rxn00459_c0), EC 4.2.1.11
   2-Phospho-D-glycerate <=> H2O + Phosphoenolpyruvate  (cytosol)
   Genes: smc01028

2. ATP:pyruvate O2-phosphotransferase (rxn00148_c0), EC 2.7.1.40
   ATP + Pyruvate <=> ADP + Phosphoenolpyruvate  (cytosol)
   Genes: smc04005

3. alpha-D-Glucose 1-phosphate 1,6-phosphomutase (rxn00704_c0), EC 5.4.2.2, 5.4.2.5
   Glucose-1-phosphate <=> D-glucose-6-phosphate  (cytosol)
   Genes: smc03925

4. alpha-D-Glucose 6-phosphate ketol-isomerase (rxn01977_c0), EC 5.1.3.15, 5.3.1.9
   D-glucose-6-phosphate <=> beta-D-Glucose 6-phosphate  (cytosol)
   Genes: smc02163

5. beta-D-Glucose 6-phosphate ketol-isomerase (rxn02380_c0), EC 5.3.1.9
   beta-D-Glucose 6-phosphate <=> D-fructose-6-phosphate  (cytosol)
   Genes: smc02163

6. ATP:D-glucose 6-phosphotransferase (rxn01169_c0), EC 2.7.1.1, 2.7.1.2
   ATP + beta-D-Glucose <=> ADP + beta-D-Glucose 6-phosphate  (cytosol)
   Genes: smc02835

7. alpha-D-Glucose 1-epimerase (rxn01171_c0), EC 5.1.3.3
   D-Glucose <=> beta-D-Glucose  (cytosol)
   Genes: smc03798

8. Acetaldehyde:NAD+ oxidoreductase (rxn00506_c0), EC 1.2.1.3, 1.2.1.5
   Acetaldehyde + H2O + NAD => 2 H+ + Acetate + NADH  (cytosol)
   Genes: sma0796 or sma0220

9. Acetate:CoA ligase (AMP-forming) (rxn00175_c0), EC 6.2.1.1
   H+ + ATP + Acetate + CoA <=> Acetyl-CoA + PPi + AMP  (cytosol)
   Genes: smc04093 or smc04095 or smc00741

10. acetyl-CoA:enzyme N6-(dihydrolipoyl)lysine S-acetyltransferase (rxn01871_c0), EC 2.3.1.12
   Acetyl-CoA + Dihydrolipoamide <=> CoA + S-Acetyldihydrolipoamide  (cytosol)
   Genes: smc01032

11. 2-(alpha-Hydroxyethyl)thiamine diphosphate:lipoamide (rxn02342_c0), EC 1.2.4.1
   Lipoamide + 2-Hydroxyethyl-ThPP <=> TPP + S-Acetyldihydrolipoamide  (cytosol)
   Genes: smc01031 and smc01030

12. pyruvate:thiamin diphosphate acetaldehydetransferase (rxn00011_c0), EC 1.2.4.1, 2.2.1.6, 4.1.1.1
   H+ + Pyruvate + TPP => CO2 + 2-Hydroxyethyl-ThPP  (cytosol)
   Genes: (smc01431 and smc01430) or (smc01031 and smc01030)

13. 2-Phospho-D-glycerate 2,3-phosphomutase (rxn01106_c0), EC 5.4.2.1, 5.4.2.11, 5.4.2.12
   2-Phospho-D-glycerate <=> 3-Phosphoglycerate  (cytosol)
   Genes: smc02838 or smc00006 or sma0527

14. ATP:3-phospho-D-glycerate 1-phosphotransferase (rxn01100_c0), EC 2.7.2.3
   H+ + ATP + 3-Phosphoglycerate <=> ADP + 1,3-Bisphospho-D-glycerate  (cytosol)
   Genes: smc03981

15. D-Glyceraldehyde-3-phosphate:NADP+ oxidoreductase(phosphorylating) (rxn00782_c0), EC 1.2.1.13, 1.2.1.59
   NADPH + 1,3-Bisphospho-D-glycerate => NADP + Phosphate + Glyceraldehyde3-phosphate  (cytosol)
   Genes: smc03979

16. D-Glyceraldehyde-3-phosphate:NAD+ oxidoreductase(phosphorylating) (rxn00781_c0), EC 1.2.1.12, 1.2.1.59
   NAD + Phosphate + Glyceraldehyde3-phosphate <=> NADH + 1,3-Bisphospho-D-glycerate  (cytosol)
   Genes: smc03979

17. D-Glyceraldehyde-3-phosphate ketol-isomerase (rxn00747_c0), EC 5.3.1.1
   Glyceraldehyde3-phosphate <=> Glycerone-phosphate  (cytosol)
   Genes: smc01614 or smc01023

18. ATP:oxaloacetate carboxy-lyase (transphosphorylating) (rxn00247_c0), EC 4.1.1.49
   H+ + ATP + Oxaloacetate => ADP + CO2 + Phosphoenolpyruvate  (cytosol)
   Genes: smc02562

Genes: smc01028, smc03925, smc03798, sma0796, sma0220, smc02163, smc03979, smc01431, smc01430, smc01031, smc01030, smc04093, smc04095, smc00741, smc02835, smc01032, smc02838, smc00006, sma0527, smc04005, smc02562, smc03981, smc01614, smc01023